Biosynthesis of amino acids - Orbus mooreae
KEGG pathway omo01230
Organism: Orbus mooreae (Prokaryotes > Bacteria > other Gammaproteobacteria > Orbus)
The steps and any description are KEGG's general ones. This genome's genes are matched to them by orthology.
Class: Pathway map

[Valine/isoleucine biosynthesis, pyruvate => valine / 2-oxobutanoate => isoleucine (module M00019, complete in this genome)]
Step 1: Pyruvate => (S)-2-Acetolactate. (S)-2-Acetolactate + CO2 <=> 2 Pyruvate (R00226, EC 2.2.1.6). Catalysed by acetolactate synthase I/II/III large subunit: ilvI (RHO11_05025), ilvB (RHO11_06175), ilvG (RHO11_11890); acetolactate synthase I/III small subunit: ilvN (RHO11_05020), ilvN (RHO11_06180); acetolactate synthase II small subunit: ilvM (RHO11_11895).
Step 2: (S)-2-Acetolactate <=> 3-Hydroxy-3-methyl-2-oxobutanoic acid (R05071, EC 1.1.1.86). Catalysed by ketol-acid reductoisomerase: ilvC (RHO11_05140).
Step 3: 3-Hydroxy-3-methyl-2-oxobutanoic acid => (R)-2,3-Dihydroxy-3-methylbutanoate. (R)-2,3-Dihydroxy-3-methylbutanoate + NADP+ <=> 3-Hydroxy-3-methyl-2-oxobutanoic acid + NADPH + H+ (R04440, EC 1.1.1.86). Catalysed by ketol-acid reductoisomerase: ilvC.
* Alternative to steps 2-3: (S)-2-Acetolactate => (R)-2,3-Dihydroxy-3-methylbutanoate. (R)-2,3-Dihydroxy-3-methylbutanoate + NADP+ <=> (S)-2-Acetolactate + NADPH + H+ (R04439, EC 1.1.1.86). Catalysed by ketol-acid reductoisomerase: ilvC.
Step 4: (R)-2,3-Dihydroxy-3-methylbutanoate => 3-Methyl-2-oxobutanoic acid. (R)-2,3-Dihydroxy-3-methylbutanoate <=> 3-Methyl-2-oxobutanoic acid + H2O (R04441, EC 4.2.1.9). Catalysed by dihydroxy-acid dehydratase: ilvD (RHO11_11905).
Step 5: 3-Methyl-2-oxobutanoic acid <=> L-Valine. L-Valine + 2-Oxoglutarate <=> 3-Methyl-2-oxobutanoic acid + L-Glutamate (R01214, EC 2.6.1.42). Catalysed by branched-chain amino acid aminotransferase: RHO11_11900.
Step 6: New starting compound: 2-Oxobutanoate => (S)-2-Aceto-2-hydroxybutanoate. Pyruvate + 2-Oxobutanoate <=> (S)-2-Aceto-2-hydroxybutanoate + CO2 (R08648, EC 2.2.1.6). Catalysed by acetolactate synthase I/II/III large subunit: ilvI, ilvB, ilvG; acetolactate synthase I/III small subunit: ilvN; acetolactate synthase II small subunit: ilvM.
Step 7: (S)-2-Aceto-2-hydroxybutanoate <=> (R)-3-Hydroxy-3-methyl-2-oxopentanoate (R05069, EC 1.1.1.86). Catalysed by ketol-acid reductoisomerase: ilvC.
Step 8: (R)-3-Hydroxy-3-methyl-2-oxopentanoate => (R)-2,3-Dihydroxy-3-methylpentanoate. (R)-2,3-Dihydroxy-3-methylpentanoate + NADP+ <=> (R)-3-Hydroxy-3-methyl-2-oxopentanoate + NADPH + H+ (R05068, EC 1.1.1.86). Catalysed by ketol-acid reductoisomerase: ilvC.
Step 9: (R)-2,3-Dihydroxy-3-methylpentanoate => (S)-3-Methyl-2-oxopentanoic acid. (R)-2,3-Dihydroxy-3-methylpentanoate <=> (S)-3-Methyl-2-oxopentanoic acid + H2O (R05070, EC 4.2.1.9). Catalysed by dihydroxy-acid dehydratase: ilvD.
Step 10: (S)-3-Methyl-2-oxopentanoic acid <=> L-Isoleucine. L-Isoleucine + 2-Oxoglutarate <=> (S)-3-Methyl-2-oxopentanoic acid + L-Glutamate (R02199, EC 2.6.1.42). Catalysed by branched-chain amino acid aminotransferase: RHO11_11900.

[Lysine biosynthesis, succinyl-DAP pathway, aspartate => lysine (module M00016, complete in this genome)]
Step 1: L-Aspartate => 4-Phospho-L-aspartate. ATP + L-Aspartate <=> ADP + 4-Phospho-L-aspartate (R00480, EC 2.7.2.4). Catalysed by aspartate kinase: lysC (RHO11_05705); bifunctional aspartokinase / homoserine dehydrogenase 1: thrA (RHO11_11135).
Step 2: 4-Phospho-L-aspartate => L-Aspartate 4-semialdehyde. L-Aspartate 4-semialdehyde + Orthophosphate + NADP+ <=> 4-Phospho-L-aspartate + NADPH + H+ (R02291, EC 1.2.1.11). Catalysed by aspartate-semialdehyde dehydrogenase: asd (RHO11_09170).
Step 3: L-Aspartate 4-semialdehyde => (2S,4S)-4-Hydroxy-2,3,4,5-tetrahydrodipicolinate. L-Aspartate 4-semialdehyde + Pyruvate <=> (2S,4S)-4-Hydroxy-2,3,4,5-tetrahydrodipicolinate + H2O (R10147, EC 4.3.3.7). Catalysed by 4-hydroxy-tetrahydrodipicolinate synthase: RHO11_00610, dapA (RHO11_04030).
Step 4: (2S,4S)-4-Hydroxy-2,3,4,5-tetrahydrodipicolinate => 2,3,4,5-Tetrahydrodipicolinate. 2,3,4,5-Tetrahydrodipicolinate + NAD+ + H2O <=> (2S,4S)-4-Hydroxy-2,3,4,5-tetrahydrodipicolinate + NADH + H+ (R04198, EC 1.17.1.8). Catalysed by 4-hydroxy-tetrahydrodipicolinate reductase: dapB (RHO11_13575). Alternatively: 2,3,4,5-Tetrahydrodipicolinate + NADP+ + H2O <=> (2S,4S)-4-Hydroxy-2,3,4,5-tetrahydrodipicolinate + NADPH + H+ (R04199, EC 1.17.1.8). Catalysed by 4-hydroxy-tetrahydrodipicolinate reductase: dapB.
Step 5: 2,3,4,5-Tetrahydrodipicolinate => N-Succinyl-2-L-amino-6-oxoheptanedioate. Succinyl-CoA + 2,3,4,5-Tetrahydrodipicolinate + H2O <=> CoA + N-Succinyl-2-L-amino-6-oxoheptanedioate (R04365, EC 2.3.1.117). Catalysed by 2,3,4,5-tetrahydropyridine-2,6-dicarboxylate N-succinyltransferase: dapD (RHO11_05555).
Step 6: N-Succinyl-2-L-amino-6-oxoheptanedioate => N-Succinyl-LL-2,6-diaminoheptanedioate. N-Succinyl-LL-2,6-diaminoheptanedioate + 2-Oxoglutarate <=> N-Succinyl-2-L-amino-6-oxoheptanedioate + L-Glutamate (R04475, EC 2.6.1.17). Catalysed by acetylornithine/N-succinyldiaminopimelate aminotransferase: RHO11_09650.
Step 7: N-Succinyl-LL-2,6-diaminoheptanedioate => LL-2,6-Diaminoheptanedioate. N-Succinyl-LL-2,6-diaminoheptanedioate + H2O <=> Succinate + LL-2,6-Diaminoheptanedioate (R02734, EC 3.5.1.18). Catalysed by succinyl-diaminopimelate desuccinylase: dapE (RHO11_04175).
Step 8: LL-2,6-Diaminoheptanedioate <=> meso-2,6-Diaminoheptanedioate (R02735, EC 5.1.1.7). Catalysed by diaminopimelate epimerase: dapF (RHO11_02865).
Step 9: meso-2,6-Diaminoheptanedioate => L-Lysine. meso-2,6-Diaminoheptanedioate <=> L-Lysine + CO2 (R00451, EC 4.1.1.20). Catalysed by diaminopimelate decarboxylase: lysA (RHO11_02870).

[Methionine biosynthesis, aspartate => homoserine => methionine (module M00017, complete in this genome)]
Step 1: L-Aspartate => 4-Phospho-L-aspartate. Reaction R00480 (lysC, thrA), as in step 1 of module M00016.
Step 2: 4-Phospho-L-aspartate => L-Aspartate 4-semialdehyde. Reaction R02291 (asd), as in step 2 of module M00016.
Step 3: L-Aspartate 4-semialdehyde => L-Homoserine. L-Homoserine + NAD+ <=> L-Aspartate 4-semialdehyde + NADH + H+ (R01773, EC 1.1.1.3). Catalysed by bifunctional aspartokinase / homoserine dehydrogenase 1: thrA. Alternatively: L-Homoserine + NADP+ <=> L-Aspartate 4-semialdehyde + NADPH + H+ (R01775, EC 1.1.1.3). Catalysed by bifunctional aspartokinase / homoserine dehydrogenase 1: thrA.
Step 4: L-Homoserine => O-Succinyl-L-homoserine. Succinyl-CoA + L-Homoserine <=> CoA + O-Succinyl-L-homoserine (R01777, EC 2.3.1.46). Catalysed by homoserine O-acetyltransferase/O-succinyltransferase: RHO11_07155; homoserine O-succinyltransferase/O-acetyltransferase: metA (RHO11_08325).
Step 5: O-Succinyl-L-homoserine => L-Cystathionine. O-Succinyl-L-homoserine + L-Cysteine <=> L-Cystathionine + Succinate (R03260, EC 2.5.1.48). Catalysed by cystathionine gamma-synthase: metB (RHO11_07765).
Step 6: From the product of step 3: L-Homoserine => O-Phospho-L-homoserine. ATP + L-Homoserine <=> ADP + O-Phospho-L-homoserine (R01771, EC 2.7.1.39). Catalysed by homoserine kinase: thrB (RHO11_11130).
Step 7: O-Phospho-L-homoserine => L-Cystathionine. Reaction R13363. No gene is listed for this step.
Step 8: L-Cystathionine => L-Homocysteine. L-Cystathionine + H2O <=> L-Homocysteine + Ammonia + Pyruvate (R01286, EC 4.4.1.13). Catalysed by cysteine-S-conjugate beta-lyase: metC (RHO11_08855); cysteine-S-conjugate beta-lyase: RHO11_09615.
Step 9: L-Homocysteine => L-Methionine. 5-Methyltetrahydropteroyltri-L-glutamate + L-Homocysteine <=> Tetrahydropteroyltri-L-glutamate + L-Methionine (R04405, EC 2.1.1.14). Catalysed by 5-methyltetrahydropteroyltriglutamate--homocysteine methyltransferase: metE (RHO11_09125).

[Histidine biosynthesis, PRPP => histidine (module M00026, complete in this genome)]
Step 1: 5-Phospho-alpha-D-ribose 1-diphosphate => 1-(5-Phospho-D-ribosyl)-ATP. 1-(5-Phospho-D-ribosyl)-ATP + Diphosphate <=> ATP + 5-Phospho-alpha-D-ribose 1-diphosphate (R01071, EC 2.4.2.17). Catalysed by ATP phosphoribosyltransferase: hisG (RHO11_03655).
Step 2: 1-(5-Phospho-D-ribosyl)-ATP => Phosphoribosyl-AMP. 1-(5-Phospho-D-ribosyl)-ATP + H2O <=> Phosphoribosyl-AMP + Diphosphate (R04035, EC 3.6.1.31). Catalysed by phosphoribosyl-AMP cyclohydrolase / phosphoribosyl-ATP pyrophosphohydrolase: hisIE (RHO11_03690).
Step 3: Phosphoribosyl-AMP => 5-(5-Phospho-D-ribosylaminoformimino)-1-(5-phosphoribosyl)-imidazole-4-carboxamide. Phosphoribosyl-AMP + H2O <=> 5-(5-Phospho-D-ribosylaminoformimino)-1-(5-phosphoribosyl)-imidazole-4-carboxamide (R04037, EC 3.5.4.19). Catalysed by phosphoribosyl-AMP cyclohydrolase / phosphoribosyl-ATP pyrophosphohydrolase: hisIE.
Step 4: 5-(5-Phospho-D-ribosylaminoformimino)-1-(5-phosphoribosyl)-imidazole-4-carboxamide <=> N-(5'-Phospho-D-1'-ribulosylformimino)-5-amino-1-(5''-phospho-D-ribosyl)-4-imidazolecarboxamide (R04640, EC 5.3.1.16). Catalysed by phosphoribosylformimino-5-aminoimidazole carboxamide ribotide isomerase: hisA (RHO11_03680).
Step 5: N-(5'-Phospho-D-1'-ribulosylformimino)-5-amino-1-(5''-phospho-D-ribosyl)-4-imidazolecarboxamide => D-erythro-1-(Imidazol-4-yl)glycerol 3-phosphate. N-(5'-Phospho-D-1'-ribulosylformimino)-5-amino-1-(5''-phospho-D-ribosyl)-4-imidazolecarboxamide + L-Glutamine <=> D-erythro-1-(Imidazol-4-yl)glycerol 3-phosphate + 1-(5'-Phosphoribosyl)-5-amino-4-imidazolecarboxamide + L-Glutamate (R04558, EC 4.3.2.10). Catalysed by imidazole glycerol-phosphate synthase subunit HisF: hisF (RHO11_03685); imidazole glycerol-phosphate synthase subunit HisH: hisH (RHO11_03675).
Step 6: D-erythro-1-(Imidazol-4-yl)glycerol 3-phosphate => 3-(Imidazol-4-yl)-2-oxopropyl phosphate. D-erythro-1-(Imidazol-4-yl)glycerol 3-phosphate <=> 3-(Imidazol-4-yl)-2-oxopropyl phosphate + H2O (R03457, EC 4.2.1.19). Catalysed by imidazoleglycerol-phosphate dehydratase / histidinol-phosphatase: hisB (RHO11_03670).
Step 7: 3-(Imidazol-4-yl)-2-oxopropyl phosphate => L-Histidinol phosphate. L-Histidinol phosphate + 2-Oxoglutarate <=> 3-(Imidazol-4-yl)-2-oxopropyl phosphate + L-Glutamate (R03243, EC 2.6.1.9). Catalysed by histidinol-phosphate aminotransferase: hisC (RHO11_03665).
Step 8: L-Histidinol phosphate => L-Histidinol. L-Histidinol phosphate + H2O <=> L-Histidinol + Orthophosphate (R03013, EC 3.1.3.15). Catalysed by imidazoleglycerol-phosphate dehydratase / histidinol-phosphatase: hisB.
Step 9: L-Histidinol => L-Histidinal. L-Histidinol + NAD+ <=> L-Histidinal + NADH + H+ (R03012, EC 1.1.1.23). Catalysed by histidinol dehydrogenase: hisD (RHO11_03660).
Step 10: L-Histidinal => L-Histidine. L-Histidinal + H2O + NAD+ <=> L-Histidine + NADH + H+ (R01163, EC 1.1.1.23). Catalysed by histidinol dehydrogenase: hisD.

[Shikimate pathway, phosphoenolpyruvate + erythrose-4P => chorismate (module M00022, complete in this genome)]
Step 1: Phosphoenolpyruvate + D-Erythrose 4-phosphate => 2-Dehydro-3-deoxy-D-arabino-heptonate 7-phosphate. Phosphoenolpyruvate + D-Erythrose 4-phosphate + H2O <=> 2-Dehydro-3-deoxy-D-arabino-heptonate 7-phosphate + Orthophosphate (R01826, EC 2.5.1.54). Catalysed by 3-deoxy-7-phosphoheptulonate synthase: RHO11_07295, aroG (RHO11_10965).
Step 2: 2-Dehydro-3-deoxy-D-arabino-heptonate 7-phosphate => 3-Dehydroquinate. 2-Dehydro-3-deoxy-D-arabino-heptonate 7-phosphate <=> 3-Dehydroquinate + Orthophosphate (R03083, EC 4.2.3.4). Catalysed by 3-dehydroquinate synthase: aroB (RHO11_13525).
Step 3: 3-Dehydroquinate => 3-Dehydroshikimate. 3-Dehydroquinate <=> 3-Dehydroshikimate + H2O (R03084, EC 4.2.1.10). Catalysed by 3-dehydroquinate dehydratase I: aroD (RHO11_05385).
Step 4: 3-Dehydroshikimate => Shikimate. Shikimate + NADP+ <=> 3-Dehydroshikimate + NADPH + H+ (R02413, EC 1.1.1.25). Catalysed by shikimate dehydrogenase: RHO11_09220.
Step 5: Shikimate => Shikimate 3-phosphate. ATP + Shikimate <=> ADP + Shikimate 3-phosphate (R02412, EC 2.7.1.71). Catalysed by shikimate kinase: aroL (RHO11_05410), aroK (RHO11_08000).
Step 6: Shikimate 3-phosphate => 5-O-(1-Carboxyvinyl)-3-phosphoshikimate. Phosphoenolpyruvate + Shikimate 3-phosphate <=> Orthophosphate + 5-O-(1-Carboxyvinyl)-3-phosphoshikimate (R03460, EC 2.5.1.19). Catalysed by 3-phosphoshikimate 1-carboxyvinyltransferase: aroA (RHO11_04990).
Step 7: 5-O-(1-Carboxyvinyl)-3-phosphoshikimate => Chorismate. 5-O-(1-Carboxyvinyl)-3-phosphoshikimate <=> Chorismate + Orthophosphate (R01714, EC 4.2.3.5). Catalysed by chorismate synthase: aroC (RHO11_00110).

[Tryptophan biosynthesis, chorismate => tryptophan (module M00023, complete in this genome)]
Step 1: Chorismate => Anthranilate. Chorismate + Ammonia <=> Anthranilate + Pyruvate + H2O (R00985, EC 4.1.3.27). Catalysed by anthranilate synthase component I: RHO11_08535; anthranilate synthase/phosphoribosyltransferase: trpD (RHO11_08540). Alternatively: Chorismate + L-Glutamine <=> Anthranilate + Pyruvate + L-Glutamate (R00986, EC 4.1.3.27). Catalysed by anthranilate synthase component I: RHO11_08535; anthranilate synthase/phosphoribosyltransferase: trpD.
Step 2: Anthranilate => N-(5-Phospho-D-ribosyl)anthranilate. N-(5-Phospho-D-ribosyl)anthranilate + Diphosphate <=> Anthranilate + 5-Phospho-alpha-D-ribose 1-diphosphate (R01073, EC 2.4.2.18). Catalysed by anthranilate synthase/phosphoribosyltransferase: trpD.
Step 3: N-(5-Phospho-D-ribosyl)anthranilate <=> 1-(2-Carboxyphenylamino)-1-deoxy-D-ribulose 5-phosphate (R03509, EC 5.3.1.24). Catalysed by indole-3-glycerol phosphate synthase / phosphoribosylanthranilate isomerase: trpCF (RHO11_08545).
Step 4: 1-(2-Carboxyphenylamino)-1-deoxy-D-ribulose 5-phosphate => Indoleglycerol phosphate. 1-(2-Carboxyphenylamino)-1-deoxy-D-ribulose 5-phosphate <=> Indoleglycerol phosphate + CO2 + H2O (R03508, EC 4.1.1.48). Catalysed by indole-3-glycerol phosphate synthase / phosphoribosylanthranilate isomerase: trpCF.
Step 5: Indoleglycerol phosphate => L-Tryptophan. L-Serine + Indoleglycerol phosphate <=> L-Tryptophan + D-Glyceraldehyde 3-phosphate + H2O (R02722, EC 4.2.1.20). Catalysed by tryptophan synthase alpha chain: trpA (RHO11_08555); tryptophan synthase beta chain: trpB (RHO11_08550).

[Glycolysis, core module involving three-carbon compounds (module M00002, complete in this genome)]
Step 1: Glycerone phosphate <=> D-Glyceraldehyde 3-phosphate. D-Glyceraldehyde 3-phosphate <=> Glycerone phosphate (R01015, EC 5.3.1.1). Catalysed by triosephosphate isomerase (TIM): tpiA (RHO11_00485).
Step 2: D-Glyceraldehyde 3-phosphate <=> 3-Phospho-D-glyceroyl phosphate. D-Glyceraldehyde 3-phosphate + Orthophosphate + NAD+ <=> 3-Phospho-D-glyceroyl phosphate + NADH + H+ (R01061, EC 1.2.1.12). Catalysed by glyceraldehyde 3-phosphate dehydrogenase (phosphorylating): gapA (RHO11_00675).
Step 3: 3-Phospho-D-glyceroyl phosphate <=> 3-Phospho-D-glycerate. ATP + 3-Phospho-D-glycerate <=> ADP + 3-Phospho-D-glyceroyl phosphate (R01512, EC 2.7.2.3). Catalysed by phosphoglycerate kinase: pgk (RHO11_08455).
Step 4: 3-Phospho-D-glycerate <=> 2-Phospho-D-glycerate. 2-Phospho-D-glycerate <=> 3-Phospho-D-glycerate (R01518, EC 5.4.2.11, 5.4.2.12). Catalysed by 2,3-bisphosphoglycerate-dependent phosphoglycerate mutase: gpmA (RHO11_03465); 2,3-bisphosphoglycerate-independent phosphoglycerate mutase: gpmM (RHO11_10885); 2,3-bisphosphoglycerate-independent phosphoglycerate mutase: apgM (RHO11_13885).
Step 5: 2-Phospho-D-glycerate <=> Phosphoenolpyruvate. 2-Phospho-D-glycerate <=> Phosphoenolpyruvate + H2O (R00658, EC 4.2.1.11). Catalysed by enolase 1/2/3: eno (RHO11_05105).
Step 6: Phosphoenolpyruvate => Pyruvate. ATP + Pyruvate <=> ADP + Phosphoenolpyruvate (R00200, EC 2.7.1.40). Catalysed by pyruvate kinase: pykF (RHO11_02200), pyk (RHO11_04070).

[Ornithine biosynthesis, glutamate => ornithine (module M00028, complete in this genome)]
Step 1: L-Glutamate => N-Acetyl-L-glutamate. Acetyl-CoA + L-Glutamate <=> CoA + N-Acetyl-L-glutamate (R00259, EC 2.3.1.1). Catalysed by amino-acid N-acetyltransferase: argA (RHO11_09415).
Step 2: N-Acetyl-L-glutamate => N-Acetyl-L-glutamate 5-phosphate. ATP + N-Acetyl-L-glutamate <=> ADP + N-Acetyl-L-glutamate 5-phosphate (R02649, EC 2.7.2.8). Catalysed by acetylglutamate kinase: argB (RHO11_12625).
Step 3: N-Acetyl-L-glutamate 5-phosphate => N-Acetyl-L-glutamate 5-semialdehyde. N-Acetyl-L-glutamate 5-semialdehyde + Orthophosphate + NADP+ <=> N-Acetyl-L-glutamate 5-phosphate + NADPH + H+ (R03443, EC 1.2.1.38). Catalysed by N-acetyl-gamma-glutamyl-phosphate reductase: argC (RHO11_12620).
Step 4: N-Acetyl-L-glutamate 5-semialdehyde => N-Acetylornithine. N-Acetylornithine + 2-Oxoglutarate <=> N-Acetyl-L-glutamate 5-semialdehyde + L-Glutamate (R02283, EC 2.6.1.11). Catalysed by acetylornithine/N-succinyldiaminopimelate aminotransferase: RHO11_09650.
Step 5: N-Acetylornithine => L-Ornithine. N-Acetylornithine + H2O <=> Acetate + L-Ornithine (R00669, EC 3.5.1.16). Catalysed by acetylornithine deacetylase: argE (RHO11_04985).

[Pentose phosphate pathway, non-oxidative phase, fructose-6P => ribose-5P (module M00007, complete in this genome)]
Step 1: D-Fructose 6-phosphate + D-Glyceraldehyde 3-phosphate <=> D-Erythrose 4-phosphate + D-Xylulose 5-phosphate (R01067, EC 2.2.1.1). Catalysed by transketolase: tkt (RHO11_00170), RHO11_11820, RHO11_11825.
Step 2: D-Erythrose 4-phosphate + D-Fructose 6-phosphate <=> Sedoheptulose 7-phosphate + D-Glyceraldehyde 3-phosphate. Sedoheptulose 7-phosphate + D-Glyceraldehyde 3-phosphate <=> D-Erythrose 4-phosphate + D-Fructose 6-phosphate (R08575, EC 2.2.1.2). Catalysed by transaldolase: tal (RHO11_00175).
Step 3: Sedoheptulose 7-phosphate + D-Glyceraldehyde 3-phosphate <=> D-Ribose 5-phosphate + D-Xylulose 5-phosphate (R01641, EC 2.2.1.1). Catalysed by transketolase: tkt, RHO11_11820, RHO11_11825.
Step 4: D-Xylulose 5-phosphate <=> D-Ribulose 5-phosphate. D-Ribulose 5-phosphate <=> D-Xylulose 5-phosphate (R01529, EC 5.1.3.1). Catalysed by ribulose-phosphate 3-epimerase: rpe (RHO11_08015), RHO11_09155, RHO11_10565.
Step 5: D-Ribulose 5-phosphate <=> D-Ribose 5-phosphate. D-Ribose 5-phosphate <=> D-Ribulose 5-phosphate (R01056, EC 5.3.1.6). Catalysed by ribose 5-phosphate isomerase A: rpiA (RHO11_09060); ribose 5-phosphate isomerase B: rpiB (RHO11_00180), RHO11_03455, RHO11_10820.

[Serine biosynthesis, glycerate-3P => serine (module M00020, complete in this genome)]
Step 1: 3-Phospho-D-glycerate <=> 3-Phosphonooxypyruvate. 3-Phospho-D-glycerate + NAD+ <=> 3-Phosphonooxypyruvate + NADH + H+ (R01513, EC 1.1.1.95). Catalysed by D-3-phosphoglycerate dehydrogenase / 2-oxoglutarate reductase: serA (RHO11_09055).
Step 2: 3-Phosphonooxypyruvate <=> O-Phospho-L-serine. O-Phospho-L-serine + 2-Oxoglutarate <=> 3-Phosphonooxypyruvate + L-Glutamate (R04173, EC 2.6.1.52). Catalysed by phosphoserine aminotransferase: serC (RHO11_04200).
Step 3: O-Phospho-L-serine => L-Serine. O-Phospho-L-serine + H2O <=> L-Serine + Orthophosphate (R00582, EC 3.1.3.3). Catalysed by phosphoserine phosphatase: serB (RHO11_12470).

[Phenylalanine biosynthesis, chorismate => phenylpyruvate => phenylalanine (module M00024, complete in this genome)]
Step 1: Chorismate <=> Prephenate (R01715, EC 5.4.99.5). Catalysed by chorismate mutase / prephenate dehydratase: pheA (RHO11_07385); chorismate mutase / prephenate dehydrogenase: tyrA (RHO11_11795).
Step 2: Prephenate => Phenylpyruvate. Prephenate <=> Phenylpyruvate + H2O + CO2 (R01373, EC 4.2.1.51, 4.2.1.91). Catalysed by cyclohexadienyl dehydratase: RHO11_01230; chorismate mutase / prephenate dehydratase: pheA.
Step 3: Phenylpyruvate => L-Phenylalanine. L-Phenylalanine + 2-Oxoglutarate <=> Phenylpyruvate + L-Glutamate (R00694, EC 2.6.1.1, 2.6.1.57, 2.6.1.9). Catalysed by aspartate aminotransferase: RHO11_09340; histidinol-phosphate aminotransferase: hisC; aromatic-amino-acid transaminase: RHO11_12985.

[Tyrosine biosynthesis, chorismate => HPP => tyrosine (module M00025, complete in this genome)]
Step 1: Chorismate => Prephenate. Reaction R01715 (pheA, tyrA), as in step 1 of module M00024.
Step 2: Prephenate => 3-(4-Hydroxyphenyl)pyruvate. Prephenate + NAD+ <=> 3-(4-Hydroxyphenyl)pyruvate + CO2 + NADH + H+ (R01728, EC 1.3.1.12). Catalysed by chorismate mutase / prephenate dehydrogenase: tyrA.
Step 3: 3-(4-Hydroxyphenyl)pyruvate => L-Tyrosine. L-Tyrosine + 2-Oxoglutarate <=> 3-(4-Hydroxyphenyl)pyruvate + L-Glutamate (R00734, EC 2.6.1.1, 2.6.1.57, 2.6.1.9). Catalysed by aspartate aminotransferase: RHO11_09340; histidinol-phosphate aminotransferase: hisC; aromatic-amino-acid transaminase: RHO11_12985.

[Citrate cycle, first carbon oxidation, oxaloacetate => 2-oxoglutarate (module M00010, complete in this genome)]
Step 1: Oxaloacetate + Acetyl-CoA => Citrate. Citrate + CoA <=> Acetyl-CoA + H2O + Oxaloacetate (R00351, EC 2.3.3.5). Catalysed by 2-methylcitrate synthase: RHO11_00570.
Step 2: Citrate => Isocitrate. Citrate <=> cis-Aconitate + H2O (R01325, EC 4.2.1.3). Catalysed by aconitate hydratase A / 2-methylisocitrate dehydratase: RHO11_00560. Then: Isocitrate <=> cis-Aconitate + H2O (R01900, EC 4.2.1.3). Catalysed by aconitate hydratase A / 2-methylisocitrate dehydratase: RHO11_00560. Alternatively: Citrate <=> Isocitrate (R01324, EC 4.2.1.3). Catalysed by aconitate hydratase A / 2-methylisocitrate dehydratase: RHO11_00560.
Step 3: Isocitrate => 2-Oxoglutarate. Isocitrate + NADP+ <=> Oxalosuccinate + NADPH + H+ (R01899, EC 1.1.1.42). Catalysed by isocitrate dehydrogenase: icd (RHO11_00565). Then: Oxalosuccinate <=> 2-Oxoglutarate + CO2 (R00268, EC 1.1.1.42). Catalysed by isocitrate dehydrogenase: icd. Alternatively: Isocitrate + NADP+ <=> 2-Oxoglutarate + CO2 + NADPH + H+ (R00267, EC 1.1.1.42). Catalysed by isocitrate dehydrogenase: icd.

[Proline biosynthesis, glutamate => proline (module M00015, complete in this genome)]
Step 1: L-Glutamate => L-Glutamyl 5-phosphate. ATP + L-Glutamate <=> ADP + L-Glutamyl 5-phosphate (R00239, EC 2.7.2.11). Catalysed by glutamate 5-kinase: proB (RHO11_01005).
Step 2: L-Glutamyl 5-phosphate => L-Glutamate 5-semialdehyde. L-Glutamate 5-semialdehyde + Orthophosphate + NADP+ <=> L-Glutamyl 5-phosphate + NADPH + H+ (R03313, EC 1.2.1.41). Catalysed by glutamate-5-semialdehyde dehydrogenase: proA (RHO11_01015).
Step 3: L-Glutamate 5-semialdehyde => (S)-1-Pyrroline-5-carboxylate. L-Glutamate 5-semialdehyde <=> (S)-1-Pyrroline-5-carboxylate + H2O (R03314). Non-enzymatic.
Step 4: (S)-1-Pyrroline-5-carboxylate => L-Proline. L-Proline + NADP+ <=> (S)-1-Pyrroline-5-carboxylate + NADPH + H+ (R01251, EC 1.5.1.2). Catalysed by pyrroline-5-carboxylate reductase: proC (RHO11_01260), proC (RHO11_08130).

[Arginine biosynthesis, ornithine => arginine (module M00844, complete in this genome)]
Step 1: Carbamoyl phosphate + L-Ornithine => L-Citrulline. Carbamoyl phosphate + L-Ornithine <=> Orthophosphate + L-Citrulline (R01398, EC 2.1.3.3). Catalysed by ornithine carbamoyltransferase: argF (RHO11_12260).
Step 2: L-Citrulline + L-Aspartate => N-(L-Arginino)succinate. ATP + L-Citrulline + L-Aspartate <=> AMP + Diphosphate + N-(L-Arginino)succinate (R01954, EC 6.3.4.5). Catalysed by argininosuccinate synthase: RHO11_12630.
Step 3: N-(L-Arginino)succinate => L-Arginine + Fumarate. N-(L-Arginino)succinate <=> Fumarate + L-Arginine (R01086, EC 4.3.2.1). Catalysed by argininosuccinate lyase: argH (RHO11_12635).

[Cysteine biosynthesis, serine => cysteine (module M00021, complete in this genome)]
Step 1: L-Serine => O-Acetyl-L-serine. L-Serine + Acetyl-CoA <=> O-Acetyl-L-serine + CoA (R00586, EC 2.3.1.30). Catalysed by serine O-acetyltransferase: cysE (RHO11_08345).
Step 2: O-Acetyl-L-serine + Hydrogen sulfide => L-Cysteine. O-Acetyl-L-serine + Hydrogen sulfide <=> L-Cysteine + Acetate (R00897, EC 2.5.1.47). Catalysed by cysteine synthase: cysK (RHO11_01515).

[Formaldehyde assimilation, ribulose monophosphate pathway (module M00345, partly present)]
Step 1: D-Ribulose 5-phosphate + Formaldehyde <=> D-arabino-Hex-3-ulose 6-phosphate. Reaction R05338. No gene is listed for this step.
Step 2: D-arabino-Hex-3-ulose 6-phosphate <=> D-Fructose 6-phosphate (R05339, EC 5.3.1.27). Catalysed by 6-phospho-3-hexuloisomerase: hxlB (RHO11_03435), hxlB (RHO11_09160), hxlB (RHO11_10585).
Step 3: D-Fructose 6-phosphate <=> D-Fructose 1,6-bisphosphate. ATP + D-Fructose 6-phosphate <=> ADP + D-Fructose 1,6-bisphosphate (R00756, EC 2.7.1.11). Catalysed by 6-phosphofructokinase 1: pfkA (RHO11_08600).
Step 4: D-Fructose 1,6-bisphosphate <=> D-Glyceraldehyde 3-phosphate. D-Fructose 1,6-bisphosphate <=> Glycerone phosphate + D-Glyceraldehyde 3-phosphate (R01068, EC 4.1.2.13). Catalysed by fructose-bisphosphate aldolase, class II: fbaA (RHO11_08460).

[Isoleucine biosynthesis, pyruvate => 2-oxobutanoate (module M00535, partly present)]
Step 1: Pyruvate => (R)-2-Methylmalate. Reaction R07399. No gene is listed for this step.
Step 2: (R)-2-Methylmalate => 2-Methylmaleate. (R)-2-Methylmalate <=> 2-Methylmaleate + H2O (R03896, EC 4.2.1.35). Catalysed by 3-isopropylmalate/(R)-2-methylmalate dehydratase large subunit: leuC (RHO11_12730); 3-isopropylmalate/(R)-2-methylmalate dehydratase small subunit: leuD (RHO11_12735).
Step 3: 2-Methylmaleate => D-erythro-3-Methylmalate. 2-Methylmaleate + H2O <=> D-erythro-3-Methylmalate (R03898, EC 4.2.1.35). Catalysed by 3-isopropylmalate/(R)-2-methylmalate dehydratase large subunit: leuC; 3-isopropylmalate/(R)-2-methylmalate dehydratase small subunit: leuD.
Step 4: D-erythro-3-Methylmalate => 2-Oxobutanoate. 2-Oxobutanoate + CO2 + NADH + H+ <=> D-erythro-3-Methylmalate + NAD+ (R00994, EC 1.1.1.85). Catalysed by 3-isopropylmalate dehydrogenase: leuB (RHO11_12725).

[Cysteine biosynthesis, methionine => cysteine (module M00609, partly present)]
Step 1: L-Methionine => S-Adenosyl-L-methionine. Orthophosphate + Diphosphate + S-Adenosyl-L-methionine <=> ATP + L-Methionine + H2O (R00177, EC 2.5.1.6). Catalysed by S-adenosylmethionine synthetase: metK (RHO11_12400).
Step 2: S-Adenosyl-L-methionine => S-Adenosyl-L-homocysteine. Reaction R10404. No gene is listed for this step.
Step 3: S-Adenosyl-L-homocysteine => S-Ribosyl-L-homocysteine. S-Adenosyl-L-homocysteine + H2O <=> S-Ribosyl-L-homocysteine + Adenine (R00194, EC 3.2.2.9). Catalysed by adenosylhomocysteine nucleosidase: mtnN (RHO11_12915).
Step 4: S-Ribosyl-L-homocysteine => L-Homocysteine. S-Ribosyl-L-homocysteine <=> (S)-4,5-Dihydroxypentane-2,3-dione + L-Homocysteine (R01291, EC 4.4.1.21). Catalysed by S-ribosylhomocysteine lyase: luxS (RHO11_00395).
Step 5: L-Homocysteine => L-Cystathionine. Reaction R10305. No gene is listed for this step.
Step 6: L-Cystathionine => L-Cysteine. Reaction R01001. No gene is listed for this step.

[Further reactions]
* N-Acetyl-L-citrulline => L-Citrulline. N-Acetyl-L-citrulline + H2O <=> Acetate + L-Citrulline (R09107, EC 3.5.1.16). Catalysed by acetylornithine deacetylase: argE.
* L-Threonine => 2-Oxobutanoate. L-Threonine <=> 2-Oxobutanoate + Ammonia (R00996, EC 4.3.1.19). Catalysed by threonine dehydratase: ilvA (RHO11_11910).
* O-Phospho-L-homoserine => L-Threonine. O-Phospho-L-homoserine + H2O <=> L-Threonine + Orthophosphate (R01466, EC 4.2.3.1). Catalysed by threonine synthase: thrC (RHO11_11125).
* Prephenate => L-Arogenate. Oxaloacetate + L-Arogenate <=> L-Aspartate + Prephenate (R01731, EC 2.6.1.57). Catalysed by aromatic-amino-acid transaminase: RHO11_12985.
* L-Arogenate => L-Phenylalanine. L-Arogenate <=> L-Phenylalanine + H2O + CO2 (R00691, EC 4.2.1.51, 4.2.1.91). Catalysed by cyclohexadienyl dehydratase: RHO11_01230; chorismate mutase / prephenate dehydratase: pheA.
* D-Ribose 5-phosphate => 5-Phospho-alpha-D-ribose 1-diphosphate. ATP + D-Ribose 5-phosphate <=> AMP + 5-Phospho-alpha-D-ribose 1-diphosphate (R01049, EC 2.7.6.1). Catalysed by ribose-phosphate pyrophosphokinase: RHO11_13785.
* L-Aspartate 4-semialdehyde => L-2,4-Diaminobutanoate. L-Glutamate + L-Aspartate 4-semialdehyde <=> 2-Oxoglutarate + L-2,4-Diaminobutanoate (R06977, EC 2.6.1.76). Catalysed by diaminobutyrate-2-oxoglutarate transaminase: RHO11_05165.
* Pyruvate => Oxaloacetate. ATP + Pyruvate + HCO3- <=> ADP + Orthophosphate + Oxaloacetate (R00344, EC 6.4.1.1). Catalysed by pyruvate carboxylase: RHO11_03820.
* 3-Methyl-2-oxobutanoic acid => alpha-Isopropylmalate. alpha-Isopropylmalate + CoA <=> Acetyl-CoA + 3-Methyl-2-oxobutanoic acid + H2O (R01213, EC 2.3.3.13). Catalysed by 2-isopropylmalate synthase: leuA (RHO11_12720).
* alpha-Isopropylmalate => (2R,3S)-3-Isopropylmalate. (2R,3S)-3-Isopropylmalate <=> alpha-Isopropylmalate (R10170, EC 4.2.1.33). Catalysed by 3-isopropylmalate/(R)-2-methylmalate dehydratase large subunit: leuC; 3-isopropylmalate/(R)-2-methylmalate dehydratase small subunit: leuD.
* (2R,3S)-3-Isopropylmalate => 4-Methyl-2-oxopentanoate. (2R,3S)-3-Isopropylmalate + NAD+ <=> 4-Methyl-2-oxopentanoate + CO2 + NADH + H+ (R10052, EC 1.1.1.85). Catalysed by 3-isopropylmalate dehydrogenase: leuB.
* L-Aspartate <=> Oxaloacetate. L-Aspartate + 2-Oxoglutarate <=> Oxaloacetate + L-Glutamate (R00355, EC 2.6.1.1). Catalysed by aspartate aminotransferase: RHO11_09340.
* L-Aspartate => L-Asparagine. ATP + L-Aspartate + Ammonia <=> AMP + Diphosphate + L-Asparagine (R00483, EC 6.3.1.1). Catalysed by aspartate--ammonia ligase: asnA (RHO11_04235).
* L-Aspartate => L-Asparagine. ATP + L-Aspartate + L-Glutamine + H2O <=> AMP + Diphosphate + L-Asparagine + L-Glutamate (R00578, EC 6.3.5.4). Catalysed by asparagine synthase (glutamine-hydrolysing): asnB (RHO11_08615).
* L-Glutamate => L-Glutamine. ATP + L-Glutamate + Ammonia <=> ADP + Orthophosphate + L-Glutamine (R00253, EC 6.3.1.2). Catalysed by glutamine synthetase: glnA (RHO11_09450).
* L-Glutamine => L-Glutamate. 2 L-Glutamate + NADP+ <=> L-Glutamine + 2-Oxoglutarate + NADPH + H+ (R00114, EC 1.4.1.13). Catalysed by glutamate synthase (NADPH) large chain: gltB (RHO11_11360); glutamate synthase (NADPH) small chain: RHO11_11365.
* L-Threonine <=> Glycine. L-Threonine <=> Glycine + Acetaldehyde (R00751, EC 4.1.2.48). Catalysed by threonine aldolase: RHO11_03650.
* Glycine <=> L-Serine. 5,10-Methylenetetrahydrofolate + Glycine + H2O <=> Tetrahydrofolate + L-Serine (R00945, EC 2.1.2.1). Catalysed by glycine hydroxymethyltransferase: glyA (RHO11_00120).
* L-Serine => Pyruvate. L-Serine <=> Pyruvate + Ammonia (R00220, EC 4.3.1.17, 4.3.1.19). Catalysed by L-serine dehydratase: RHO11_09300; threonine dehydratase: ilvA.
* 2-Oxoglutarate <=> L-Glutamate. L-Alanine + 2-Oxoglutarate <=> Pyruvate + L-Glutamate (R00258, EC 2.6.1.2). Catalysed by alanine-synthesizing transaminase: RHO11_11535.
* (S)-1-Pyrroline-5-carboxylate => L-Proline. L-Proline + NAD+ <=> (S)-1-Pyrroline-5-carboxylate + NADH + H+ (R01248, EC 1.5.1.2). Catalysed by pyrroline-5-carboxylate reductase: proC.
* O-Phospho-L-serine => L-Cysteine. O-Phospho-L-serine + Hydrogen sulfide <=> L-Cysteine + Orthophosphate (R07274, EC 2.5.1.47). Catalysed by cysteine synthase: cysK.
* L-Histidinol => L-Histidine. L-Histidinol + 2 NAD+ + H2O <=> L-Histidine + 2 NADH + 2 H+ (R01158, EC 1.1.1.23). Catalysed by histidinol dehydrogenase: hisD.
* L-Leucine <=> 4-Methyl-2-oxopentanoate. L-Leucine + 2-Oxoglutarate <=> 4-Methyl-2-oxopentanoate + L-Glutamate (R01090, EC 2.6.1.42). Catalysed by branched-chain amino acid aminotransferase: RHO11_11900.

[Modules complete in this genome]
* Valine/isoleucine biosynthesis, pyruvate => valine / 2-oxobutanoate => isoleucine (M00019)
* Serine biosynthesis, glycerate-3P => serine (M00020)
* Cysteine biosynthesis, serine => cysteine (M00021)
* Shikimate pathway, phosphoenolpyruvate + erythrose-4P => chorismate (M00022)
* Tryptophan biosynthesis, chorismate => tryptophan (M00023)
* Phenylalanine biosynthesis, chorismate => phenylpyruvate => phenylalanine (M00024)
* Tyrosine biosynthesis, chorismate => HPP => tyrosine (M00025)
* Histidine biosynthesis, PRPP => histidine (M00026)
* Ornithine biosynthesis, glutamate => ornithine (M00028)
* Citrate cycle, first carbon oxidation, oxaloacetate => 2-oxoglutarate (M00010)
* Glycolysis, core module involving three-carbon compounds (M00002)
* PRPP biosynthesis, ribose-5P => PRPP (M00005)
* Pentose phosphate pathway, non-oxidative phase, fructose-6P => ribose-5P (M00007)
* Proline biosynthesis, glutamate => proline (M00015)
* Lysine biosynthesis, succinyl-DAP pathway, aspartate => lysine (M00016)
* Methionine biosynthesis, aspartate => homoserine => methionine (M00017)
* Threonine biosynthesis, aspartate => homoserine => threonine (M00018)
* Isoleucine biosynthesis, threonine => 2-oxobutanoate => isoleucine (M00570)
* Leucine biosynthesis, 2-oxoisovalerate => 2-oxoisocaproate (M00432)
* Arginine biosynthesis, ornithine => arginine (M00844)
